Pathway: Pentose and glucuronate interconversions - Sulfobacillus acidophilus DSM 10332
KEGG pathway sap00040
Organism: Sulfobacillus acidophilus DSM 10332 (Prokaryotes > Bacteria > Clostridia > Sulfobacillus)
Genes are placed on KEGG's reference pathway by orthology. The organism may not use every step.
Class: Metabolism > Carbohydrate metabolism

Reactions:
* D-Xylulose <=> D-Xylulose 5-phosphate. ATP + D-Xylulose <=> ADP + D-Xylulose 5-phosphate (R01639, EC 2.7.1.17). Catalysed by xylulokinase: Sulac_0019, Sulac_2124.
* D-Glucose 1-phosphate => UDP-glucose. UTP + D-Glucose 1-phosphate <=> Diphosphate + UDP-glucose (R00289, EC 2.7.7.9). Catalysed by UTP--glucose-1-phosphate uridylyltransferase: Sulac_0194.
* D-Tagaturonate => D-Altronate. D-Altronate + NAD+ <=> D-Tagaturonate + NADH + H+ (R02555, EC 1.1.1.58). Catalysed by tagaturonate reductase: Sulac_2167.
* D-Altronate => 2-Dehydro-3-deoxy-D-gluconate. D-Altronate <=> 2-Dehydro-3-deoxy-D-gluconate + H2O (R01540, EC 4.2.1.7). Catalysed by altronate hydrolase: Sulac_2168.
* 2,5-Dioxopentanoate => 2-Oxoglutarate. 2,5-Dioxopentanoate + NAD+ + H2O <=> 2-Oxoglutarate + NADH + H+ (R11768, EC 1.2.1.-). Catalysed by alpha-ketoglutaric semialdehyde dehydrogenase: Sulac_2062, Sulac_2335.
* D-Xylose <=> D-Xylulose (R01432, EC 5.3.1.5). Catalysed by xylose isomerase: Sulac_2125.
* D-Ribulose 5-phosphate <=> D-Xylulose 5-phosphate (R01529, EC 5.1.3.1). Catalysed by ribulose-phosphate 3-epimerase: Sulac_2508, Sulac_2857.
* D-Ribulose <=> D-Ribulose 5-phosphate. ATP + D-Ribulose <=> ADP + D-Ribulose 5-phosphate (R01526, EC 2.7.1.16). Catalysed by L-ribulokinase: Sulac_2113.
* D-Ribulose 1-phosphate <=> Glycerone phosphate + Glycolaldehyde (R12696, EC 4.1.2.17). Catalysed by L-fuculose-phosphate aldolase: Sulac_3501.
* L-Arabinose <=> L-Ribulose (R01761, EC 5.3.1.4). Catalysed by L-arabinose isomerase: Sulac_2111.
* L-Ribulose <=> L-Ribulose 5-phosphate. ATP + L-Ribulose <=> ADP + L-Ribulose 5-phosphate (R02439, EC 2.7.1.16). Catalysed by L-ribulokinase: Sulac_2113.
* L-Ribulose 5-phosphate <=> D-Xylulose 5-phosphate (R05850, EC 5.1.3.4). Catalysed by L-ribulose-5-phosphate 4-epimerase: Sulac_2112.
